Cholesterol biosynthesis 2 in Homo sapiens
Subsystem of Generic genome-scale metabolic model of Homo sapiens (saracardoso/Metabolic_Models), a genome-scale metabolic model of Homo sapiens. It holds 4 reactions and 3 genes.

1. HMR_1533, EC 1.3.1.72
   5alpha-cholesta-7,24-dien-3beta-ol + H+ + NADPH → lathosterol + NADP+  (cytosol)
   Genes: DHCR24
   Evidence: PMID 7946524

2. HMR 1557, EC 1.14.21.6
   H+ + lathosterol + NADH + O2 → 2 H2O + NAD+ + provitamin D3  (cytosol)
   Genes: SC5D
   Evidence: PMID 11731337, 7946524

3. Cholesterol:NADP+ Delta7-Oxidoreductase, EC 1.3.1.21
   H+ + NADPH + provitamin D3 → cholesterol + NADP+  (cytosol)
   Genes: DHCR7
   Evidence: PMID 15670717, 7946524, 9465114

4. HMR_1558, EC 1.14.21.6
   H+ + lathosterol + NADPH + O2 → 2 H2O + NADP+ + provitamin D3  (cytosol)
   Genes: SC5D
   Evidence: PMID 11731337, 7946524

Genes: DHCR24, SC5D, DHCR7